KBase model GCF_000018605.1: Streptomycin biosynthesis
Organism: Petrotoga mobilis SJ95
6 reactions and 7 genes.
The model file names no subsystems; reactions are grouped by the subsystem or pathway that their identifiers have in BiGG, VMH, KEGG or MetaCyc, so a group may be only a fragment of its pathway.

1. dTTP:alpha-D-glucose-1-phosphate thymidylyltransferase, EC 2.7.7.24
   Glucose-1-phosphate + TTP <-> PPi + dTDPglucose  (cytosol)
   Genes: PMOB_RS09240 and PMOB_RS04850

2. dTDPglucose 4,6-hydro-lyase, EC 4.2.1.46
   dTDPglucose -> H2O + dTDP-4-oxo-6-deoxy-D-glucose  (cytosol)
   Genes: PMOB_RS04855

3. dTDP-4-dehydro-6-deoxy-D-glucose 3,5-epimerase, EC 5.1.3.13
   dTDP-4-oxo-6-deoxy-D-glucose -> dTDP-4-oxo-L-rhamnose  (cytosol)

4. dTDP-6-deoxy-L-mannose:NADP+ 4-oxidoreductase, EC 1.1.1.133
   NADP + dTDP-rhamnose <-> NADPH + H+ + dTDP-4-oxo-L-rhamnose  (cytosol)
   Genes: PMOB_RS06605

5. 1D-myo-Inositol 3-phosphate phosphohydrolase, EC 3.1.3.25
   H2O + Inositol 3-phosphate -> Phosphate + L-Inositol  (cytosol)
   Genes: PMOB_RS09230

6. ATP:D-glucose 6-phosphotransferase, EC 2.7.1.1, 2.7.1.2
   ATP + D-Glucose <-> ADP + H+ + D-glucose-6-phosphate  (cytosol)
   Genes: PMOB_RS06245 and PMOB_RS04420

Genes: PMOB_RS04855, PMOB_RS09240, PMOB_RS04850, PMOB_RS09230, PMOB_RS06245, PMOB_RS04420, PMOB_RS06605